A KEGG organism pathway
Organism: Corynebacterium renale (Prokaryotes > Bacteria > Actinomycetota > Corynebacterium)
Genes are placed on KEGG's reference pathway by orthology. The organism may not use every step.

Reaction sequence 1
Step 1: ADP => dADP. dADP + Thioredoxin disulfide + H2O <=> Thioredoxin + ADP (R02017, EC 1.17.4.1). Catalysed by ribonucleoside-diphosphate reductase alpha chain: nrdE2 (NCTC7448_00334); ribonucleoside-diphosphate reductase beta chain: nrdF2 (NCTC7448_00221), nrdF1 (NCTC7448_00332).
Step 2: dADP <=> dATP. ATP + dADP <=> ADP + dATP (R01137, EC 2.7.4.6). Catalysed by nucleoside-diphosphate kinase: ndk (NCTC7448_00209).
Step 3: New starting compound: GDP => dGDP. dGDP + Thioredoxin disulfide + H2O <=> GDP + Thioredoxin (R02019, EC 1.17.4.1). Catalysed by ribonucleoside-diphosphate reductase alpha chain: nrdE2; ribonucleoside-diphosphate reductase beta chain: nrdF2, nrdF1.
Step 4: dGDP <=> dGTP. ATP + dGDP <=> ADP + dGTP (R01857, EC 2.7.4.6). Catalysed by nucleoside-diphosphate kinase: ndk.
Step 5: New starting compound: CDP => dCDP. dCDP + Thioredoxin disulfide + H2O <=> Thioredoxin + CDP (R02024, EC 1.17.4.1). Catalysed by ribonucleoside-diphosphate reductase alpha chain: nrdE2; ribonucleoside-diphosphate reductase beta chain: nrdF2, nrdF1.
Step 6: dCDP <=> dCTP. ATP + dCDP <=> ADP + dCTP (R02326, EC 2.7.4.6). Catalysed by nucleoside-diphosphate kinase: ndk.
Step 7: New starting compound: UDP <=> dUDP. dUDP + Thioredoxin disulfide + H2O <=> Thioredoxin + UDP (R02018, EC 1.17.4.1). Catalysed by ribonucleoside-diphosphate reductase alpha chain: nrdE2; ribonucleoside-diphosphate reductase beta chain: nrdF2, nrdF1.
Step 8: dUDP <=> dUTP. ATP + dUDP <=> ADP + dUTP (R02331, EC 2.7.4.6). Catalysed by nucleoside-diphosphate kinase: ndk.

Reaction sequence 2
Step 1: UDP <=> dUDP. Reaction R02018 (nrdE2, nrdF2, nrdF1), as in step 7 of reaction sequence 1.
Step 2: dUDP <=> dUTP. Reaction R02331 (ndk), as in step 8 of reaction sequence 1.
Step 3: dUTP => dUMP. dUTP + H2O <=> dUMP + Diphosphate (R02100, EC 3.6.1.23). Catalysed by dUTP diphosphatase: dut (NCTC7448_02057).
Step 4: dUMP => dTMP. dUMP + 5,10-Methylenetetrahydrofolate <=> Dihydrofolate + dTMP (R02101, EC 2.1.1.45). Catalysed by thymidylate synthase: thyA (NCTC7448_01481). Alternatively: 5,10-Methylenetetrahydrofolate + dUMP + NADPH + H+ <=> Tetrahydrofolate + dTMP + NADP+ (R06613, EC 2.1.1.148). Catalysed by thymidylate synthase (FAD): thyX (NCTC7448_02111).
Step 5: dTMP => dTDP. ATP + dTMP <=> ADP + dTDP (R02094, EC 2.7.4.9). Catalysed by dTMP kinase: tmk (NCTC7448_01384).
Step 6: dTDP <=> dTTP. ATP + dTDP <=> ADP + dTTP (R02093, EC 2.7.4.6). Catalysed by nucleoside-diphosphate kinase: ndk.

Reaction sequence 3
Step 1: IMP => Xanthosine 5'-phosphate. IMP + NAD+ + H2O <=> Xanthosine 5'-phosphate + NADH + H+ (R01130, EC 1.1.1.205). Catalysed by IMP dehydrogenase: guaB (NCTC7448_01306), NCTC7448_01307.
Step 2: Xanthosine 5'-phosphate => GMP. ATP + Xanthosine 5'-phosphate + Ammonia <=> AMP + Diphosphate + GMP (R01230, EC 6.3.5.2). Catalysed by GMP synthase (glutamine-hydrolysing): guaA_1 (NCTC7448_01309), guaA_2 (NCTC7448_01943). Alternatively: ATP + Xanthosine 5'-phosphate + L-Glutamine + H2O <=> AMP + Diphosphate + GMP + L-Glutamate (R01231, EC 6.3.5.2). Catalysed by GMP synthase (glutamine-hydrolysing): guaA_1, guaA_2.
Step 3: GMP <=> GDP. ATP + GMP <=> ADP + GDP (R00332, EC 2.7.4.8). Catalysed by guanylate kinase: gmk (NCTC7448_01987).
Step 4: GDP <=> GTP. ATP + GDP <=> ADP + GTP (R00330, EC 2.7.4.6). Catalysed by nucleoside-diphosphate kinase: ndk.

Reaction sequence 4
Step 1: IMP => N6-(1,2-Dicarboxyethyl)-AMP. GTP + IMP + L-Aspartate <=> GDP + Orthophosphate + N6-(1,2-Dicarboxyethyl)-AMP (R01135, EC 6.3.4.4). Catalysed by adenylosuccinate synthase: PurA (NCTC7448_00502).
Step 2: N6-(1,2-Dicarboxyethyl)-AMP => AMP. N6-(1,2-Dicarboxyethyl)-AMP <=> Fumarate + AMP (R01083, EC 4.3.2.2). Catalysed by adenylosuccinate lyase: purB (NCTC7448_00409).
Step 3: AMP <=> ADP. ATP + AMP <=> 2 ADP (R00127, EC 2.7.4.3). Catalysed by adenylate kinase: adk (NCTC7448_01265).
Step 4: ADP <=> ATP. ATP + NDP <=> ADP + Nucleoside triphosphate (R00331, EC 2.7.4.6). Catalysed by nucleoside-diphosphate kinase: ndk.

Reaction sequence 5 (genes listed for only part of it)
Step 1: AMP => IMP. Reaction R00181. No gene is listed for this step.
Step 2: IMP => Inosine. IMP + H2O <=> Inosine + Orthophosphate (R01126, EC 3.1.3.5). Catalysed by 5'-nucleotidase: yhcR (NCTC7448_00600); 5'-nucleotidase: NagD (NCTC7448_00089).
Step 3: From the substrate of step 1: AMP => Adenosine. AMP + H2O <=> Adenosine + Orthophosphate (R00183, EC 3.1.3.5). Catalysed by 5'-nucleotidase: yhcR; 5'-nucleotidase: NagD.
Step 4: Adenosine => Inosine. Adenosine + H2O <=> Inosine + Ammonia (R01560, EC 3.5.4.4). Catalysed by adenosine deaminase: NCTC7448_01342; purine-nucleoside/S-methyl-5'-thioadenosine phosphorylase / adenosine deaminase: yfiH (NCTC7448_00005).
Step 5: Inosine <=> Hypoxanthine. Inosine + Orthophosphate <=> Hypoxanthine + alpha-D-Ribose 1-phosphate (R01863, EC 2.4.2.1). Catalysed by purine-nucleoside phosphorylase: deoD (NCTC7448_00227); purine-nucleoside/S-methyl-5'-thioadenosine phosphorylase / adenosine deaminase: yfiH.
Step 6: Hypoxanthine => Xanthine. Reaction R01768 or R01769. No gene is listed for this step.
Step 7: Xanthine => Urate. Reaction R02103 or R02107. No gene is listed for this step.

Reaction sequence 6 (genes listed for only part of it)
Step 1: UMP <=> UDP. ATP + UMP <=> ADP + UDP (R00158, EC 2.7.4.22). Catalysed by uridylate kinase: pyrH (NCTC7448_02143).
Step 2: UDP <=> UTP. ATP + UDP <=> ADP + UTP (R00156, EC 2.7.4.6). Catalysed by nucleoside-diphosphate kinase: ndk.
Step 3: UTP => CTP. Reaction R00571 or R00573. No gene is listed for this step.
Step 4: CTP <=> CDP. ATP + CDP <=> ADP + CTP (R00570, EC 2.7.4.6). Catalysed by nucleoside-diphosphate kinase: ndk.

Reaction sequence 7 (genes listed for only part of it)
Step 1: GMP => Guanosine. GMP + H2O <=> Guanosine + Orthophosphate (R01227, EC 3.1.3.5). Catalysed by 5'-nucleotidase: yhcR; 5'-nucleotidase: NagD.
Step 2: Guanosine <=> Guanine. Guanosine + Orthophosphate <=> Guanine + alpha-D-Ribose 1-phosphate (R02147, EC 2.4.2.1). Catalysed by purine-nucleoside phosphorylase: deoD; purine-nucleoside/S-methyl-5'-thioadenosine phosphorylase / adenosine deaminase: yfiH.
Step 3: Guanine => Xanthine. Reaction R01676. No gene is listed for this step.
Step 4: Xanthine => Urate. Reaction R02103 or R02107. No gene is listed for this step.

Further reactions
* AMP => Adenine. AMP + H2O <=> Adenine + D-Ribose 5-phosphate (R00182, EC 3.2.2.4). Catalysed by AMP nucleosidase: amn (NCTC7448_00881).
* Adenine <=> AMP. AMP + Diphosphate <=> Adenine + 5-Phospho-alpha-D-ribose 1-diphosphate (R00190, EC 2.4.2.7). Catalysed by adenine phosphoribosyltransferase: Apt (NCTC7448_02023).
* Hypoxanthine => IMP. IMP + Diphosphate <=> Hypoxanthine + 5-Phospho-alpha-D-ribose 1-diphosphate (R01132, EC 2.4.2.8). Catalysed by hypoxanthine phosphoribosyltransferase: hpt (NCTC7448_00457).
* dGTP => Deoxyguanosine. dGTP + H2O <=> Deoxyguanosine + Triphosphate (R01856, EC 3.1.5.1). Catalysed by dGTPase: dgt (NCTC7448_00114).
* dGMP => Deoxyguanosine. dGMP + H2O <=> Deoxyguanosine + Orthophosphate (R01968, EC 3.1.3.5). Catalysed by 5'-nucleotidase: yhcR; 5'-nucleotidase: NagD.
* Deoxyguanosine <=> Guanine. Deoxyguanosine + Orthophosphate <=> Guanine + 2-Deoxy-D-ribose 1-phosphate (R01969, EC 2.4.2.1). Catalysed by purine-nucleoside phosphorylase: deoD.
* Guanine => GMP. GMP + Diphosphate <=> Guanine + 5-Phospho-alpha-D-ribose 1-diphosphate (R01229, EC 2.4.2.8). Catalysed by hypoxanthine phosphoribosyltransferase: hpt.
* dGMP <=> dGDP. ATP + dGMP <=> ADP + dGDP (R02090, EC 2.7.4.8). Catalysed by guanylate kinase: gmk.
* Uracil => UMP. UMP + Diphosphate <=> Uracil + 5-Phospho-alpha-D-ribose 1-diphosphate (R00966, EC 2.4.2.9). Catalysed by uracil phosphoribosyltransferase: upp (NCTC7448_01346); pyrimidine operon attenuation protein / uracil phosphoribosyltransferase: pyrR (NCTC7448_01994).
* UMP => Uridine. UMP + H2O <=> Uridine + Orthophosphate (R00963, EC 3.1.3.5). Catalysed by 5'-nucleotidase: yhcR; 5'-nucleotidase: NagD.
* Uridine => Uracil. Uridine + H2O <=> Uracil + D-Ribose (R01080, EC 3.2.2.3). Catalysed by inosine/uridine nucleosidase: rihB (NCTC7448_00168).
* CMP => Cytidine. CMP + H2O <=> Cytidine + Orthophosphate (R00511, EC 3.1.3.5). Catalysed by 5'-nucleotidase: yhcR; 5'-nucleotidase: NagD.
* CMP <=> CDP. ATP + CMP <=> ADP + CDP (R00512, EC 2.7.4.25). Catalysed by CMP/dCMP kinase: cmk (NCTC7448_01870).
* dUMP => dUDP. ATP + dUMP <=> ADP + dUDP (R02098, EC 2.7.4.9). Catalysed by dTMP kinase: tmk.
* dUMP => Deoxyuridine. dUMP + H2O <=> Deoxyuridine + Orthophosphate (R02102, EC 3.1.3.5). Catalysed by 5'-nucleotidase: yhcR; 5'-nucleotidase: NagD.
* dCMP => Deoxycytidine. dCMP + H2O <=> Deoxycytidine + Orthophosphate (R01664, EC 3.1.3.5). Catalysed by 5'-nucleotidase: yhcR; 5'-nucleotidase: NagD.
* dCMP <=> dCDP. ATP + dCMP <=> ADP + dCDP (R01665, EC 2.7.4.25). Catalysed by CMP/dCMP kinase: cmk.
* dCTP => dUTP. dCTP + H2O <=> dUTP + Ammonia (R02325, EC 3.5.4.13). Catalysed by dCTP deaminase: dcd (NCTC7448_00586).
* dTMP => Thymidine. dTMP + H2O <=> Thymidine + Orthophosphate (R01569, EC 3.1.3.5). Catalysed by 5'-nucleotidase: yhcR; 5'-nucleotidase: NagD.
* dTTP => dTMP. dTTP + H2O <=> dTMP + Diphosphate (R11323, EC 3.6.1.-). Catalysed by nucleoside triphosphate pyrophosphatase: maf (NCTC7448_01361).
* Inosine => Hypoxanthine. Inosine + H2O <=> Hypoxanthine + D-Ribose (R01770, EC 3.2.2.2). Catalysed by inosine/uridine nucleosidase: rihB.
* Adenosine <=> Adenine. Adenosine + Orthophosphate <=> Adenine + alpha-D-Ribose 1-phosphate (R01561, EC 2.4.2.1). Catalysed by purine-nucleoside phosphorylase: deoD; purine-nucleoside/S-methyl-5'-thioadenosine phosphorylase / adenosine deaminase: yfiH.
* Xanthine => Xanthosine 5'-phosphate. Xanthosine 5'-phosphate + Diphosphate <=> Xanthine + 5-Phospho-alpha-D-ribose 1-diphosphate (R02142, EC 2.4.2.8). Catalysed by hypoxanthine phosphoribosyltransferase: hpt.
* Xanthosine 5'-phosphate => Xanthosine. Xanthosine 5'-phosphate + H2O <=> Xanthosine + Orthophosphate (R02719, EC 3.1.3.5). Catalysed by 5'-nucleotidase: yhcR; 5'-nucleotidase: NagD.
* Xanthosine <=> Xanthine. Xanthosine + Orthophosphate <=> Xanthine + alpha-D-Ribose 1-phosphate (R02297, EC 2.4.2.1). Catalysed by purine-nucleoside phosphorylase: deoD.
* ATP => dATP. ATP + Formate <=> dATP + CO2 + H2O (R11634, EC 1.1.98.6). Catalysed by ribonucleoside-triphosphate reductase (formate): nrdD (NCTC7448_00285).
* GTP => dGTP. GTP + Formate <=> dGTP + CO2 + H2O (R11633, EC 1.1.98.6). Catalysed by ribonucleoside-triphosphate reductase (formate): nrdD.
* UTP => UMP. UTP + H2O <=> UMP + Diphosphate (R00662, EC 3.6.1.-). Catalysed by nucleoside triphosphate pyrophosphatase: maf.
* UTP => dUTP. UTP + Formate <=> dUTP + CO2 + H2O (R11635, EC 1.1.98.6). Catalysed by ribonucleoside-triphosphate reductase (formate): nrdD.
* CTP => CMP. CTP + H2O <=> CMP + Diphosphate (R00515, EC 3.6.1.-). Catalysed by nucleoside triphosphate pyrophosphatase: maf.
* CTP => dCTP. CTP + Formate <=> dCTP + CO2 + H2O (R11636, EC 1.1.98.6). Catalysed by ribonucleoside-triphosphate reductase (formate): nrdD.
* XTP => Xanthosine 5'-phosphate. XTP + H2O <=> Xanthosine 5'-phosphate + Diphosphate (R02720, EC 3.6.1.66). Catalysed by XTP/dITP diphosphohydrolase: rdgB (NCTC7448_00318).
* dIDP <=> dITP. ATP + dIDP <=> ADP + dITP (R03530, EC 2.7.4.6). Catalysed by nucleoside-diphosphate kinase: ndk.
* dITP => 2'-Deoxyinosine 5'-phosphate. dITP + H2O <=> 2'-Deoxyinosine 5'-phosphate + Diphosphate (R03531, EC 3.6.1.66). Catalysed by XTP/dITP diphosphohydrolase: rdgB.
* 2'-Deoxyinosine 5'-phosphate => Deoxyinosine. 2'-Deoxyinosine 5'-phosphate + H2O <=> Deoxyinosine + Orthophosphate (R12958, EC 3.1.3.5). Catalysed by 5'-nucleotidase: yhcR; 5'-nucleotidase: NagD.
* Deoxyinosine <=> Hypoxanthine. Deoxyinosine + Orthophosphate <=> Hypoxanthine + 2-Deoxy-D-ribose 1-phosphate (R02748, EC 2.4.2.1). Catalysed by purine-nucleoside phosphorylase: deoD.
* IDP <=> ITP. ATP + IDP <=> ADP + ITP (R00722, EC 2.7.4.6). Catalysed by nucleoside-diphosphate kinase: ndk.
* dAMP <=> dADP. ATP + dAMP <=> ADP + dADP (R01547, EC 2.7.4.3). Catalysed by adenylate kinase: adk.
* dAMP => Deoxyadenosine. dAMP + H2O <=> Deoxyadenosine + Orthophosphate (R02088, EC 3.1.3.5). Catalysed by 5'-nucleotidase: yhcR; 5'-nucleotidase: NagD.
* Deoxyadenosine => Deoxyinosine. Deoxyadenosine + H2O <=> Deoxyinosine + Ammonia (R02556, EC 3.5.4.4). Catalysed by adenosine deaminase: NCTC7448_01342.
* Deoxyadenosine <=> Adenine. Deoxyadenosine + Orthophosphate <=> Adenine + 2-Deoxy-D-ribose 1-phosphate (R02557, EC 2.4.2.1). Catalysed by purine-nucleoside phosphorylase: deoD.

This pathway is Nucleotide metabolism - Corynebacterium renale.
KEGG pathway crl01232
Class: Pathway map

Modules complete in this genome
* Adenine ribonucleotide biosynthesis, IMP => ADP,ATP (M00049)
* Guanine ribonucleotide biosynthesis, IMP => GDP,GTP (M00050)
* Deoxyribonucleotide biosynthesis, ADP/GDP/CDP/UDP => dATP/dGTP/dCTP/dUTP (M00053)
* Pyrimidine deoxyribonucleotide biosynthesis, UDP => dTTP (M00938)
